One subsystem of Generic genome-scale metabolic model of Homo sapiens (QuantitativeBiology/ai-hackathon-humangem), a genome-scale metabolic model of Homo sapiens: 31 reactions and 27 genes.

1. phosphatidylinositol N-acetylglucosaminyltransferase (PI pool), EC 2.4.1.198
   PI pool + UDP-N-acetylglucosamine -> H+ + N-acetyl-D-glucosaminylphosphatidylinositol + UDP  (endoplasmic reticulum)
   Genes: (PIGQ and PIGH and PIGC and PIGA) or PYURF or PIGP or PIGY
   KEGG R05916; MetaNetX MNXR109940

2. phosphatidylinositol glycan anchor biosynthesis class L, EC 3.5.1.89
   H2O + N-acetyl-D-glucosaminylphosphatidylinositol -> 6-(alpha-D-glucosaminyl)-1-phosphatidyl-1D-myo-inositol + acetate  (endoplasmic reticulum)
   Genes: PIGL
   KEGG R05917; MetaNetX MNXR109941

3. phosphatidylinositol glycan anchor biosynthesis class W, EC 2.3.-.-
   6-(alpha-D-glucosaminyl)-1-phosphatidyl-1D-myo-inositol + palmitoyl-CoA -> CoA + glucosaminyl-acylphosphatidylinositol  (endoplasmic reticulum)
   Genes: PIGW
   KEGG R05918; MetaNetX MNXR109942

4. dolichyl-phosphate-D-mannose to dolichyl-phosphate conversion, EC 2.4.1.-
   dolichyl-phosphate-D-mannose + glucosaminyl-acylphosphatidylinositol -> dolichyl-phosphate + H+ + mgacpail heparan sulfate  (endoplasmic reticulum)
   Genes: PIGM and PIGX
   KEGG R05919; MetaNetX MNXR109943

5. phosphatidylinositol glycan anchor biosynthesis class V, EC 2.4.1.-
   dolichyl-phosphate-D-mannose + mgacpail heparan sulfate -> dolichyl-phosphate + H+ + m2gacpail heparan sulfate  (endoplasmic reticulum)
   Genes: PIGV

6. phosphatidylinositol glycan anchor biosynthesis class B, EC 2.4.1.-
   dolichyl-phosphate-D-mannose + m2gacpail heparan sulfate -> dolichyl-phosphate + H+ + m3gacpail heparan sulfate  (endoplasmic reticulum)
   Genes: PIGB
   KEGG R05922; MetaNetX MNXR109946

7. m3gacpail heparan sulfate to 1,2-diacylglycerol-LD-PE pool conversion
   m3gacpail heparan sulfate + PE-LD pool -> 1,2-diacylglycerol-LD-PE pool + em3gacpail heparan sulfate  (endoplasmic reticulum)
   Genes: PIGF or PIGO or PIGG
   KEGG R08107; MetaNetX MNXR100501, MNXR111686

8. em3gacpail heparan sulfate to 1,2-diacylglycerol-LD-PE pool conversion
   em3gacpail heparan sulfate + PE-LD pool -> 1,2-diacylglycerol-LD-PE pool + emem2gacpail heparan sulfate  (endoplasmic reticulum)
   Genes: PIGF or PIGG

9. phosphatidylinositol glycan anchor biosynthesis class N, EC 2.7.-.-
   emem2gacpail heparan sulfate + PE-LD pool -> 1,2-diacylglycerol-LD-PE pool + gpi heparan sulfate  (endoplasmic reticulum)
   Genes: PIGN

10. glycophosphatidylinositol... to gpi_prot heparan sulfate conversion, EC 2.6.1.-
   glycophosphatidylinositol-(GPI)-anchored-protein-precursor + gpi heparan sulfate -> gpi_prot heparan sulfate + gpi_sig  (endoplasmic reticulum)
   Genes: PIGS and PIGU and PIGT and PIGK and GPAA1
   MetaNetX MNXR100539

11. post-GPI attachment to proteins inositol deacylase (gpi_prot heparan sulfate), EC 3.1.-.-
   gpi_prot heparan sulfate + H2O -> dgpi_prot heparan sulfate + H+ + palmitate  (endoplasmic reticulum)
   Genes: PGAP1
   MetaNetX MNXR100419

12. phosphatidylinositol glycan anchor biosynthesis class N, EC 2.7.-.-
   em3gacpail heparan sulfate + PE-LD pool -> 1,2-diacylglycerol-LD-PE pool + em2emgacpail heparan sulfate  (endoplasmic reticulum)
   Genes: PIGN

13. phosphatidylinositol glycan anchor biosynthesis class Z, EC 2.4.1.-
   dolichyl-phosphate-D-mannose + em2emgacpail heparan sulfate -> dolichyl-phosphate + H+ + mem2emgacpail heparan sulfate  (endoplasmic reticulum)
   Genes: PIGZ

14. glycophosphatidylinositol-(GPI)-anchored-protein-precursor to gpi_sig conversion, EC 2.6.1.-
   glycophosphatidylinositol-(GPI)-anchored-protein-precursor + mem2emgacpail heparan sulfate -> gpi_sig + mem2emgacpail_prot heparan sulfate  (endoplasmic reticulum)
   Genes: PIGS and PIGU and PIGT and PIGK and GPAA1
   MetaNetX MNXR101316

15. em2emgacpail heparan sulfate to 1,2-diacylglycerol-LD-PE pool conversion
   em2emgacpail heparan sulfate + PE-LD pool -> 1,2-diacylglycerol-LD-PE pool + gpi heparan sulfate  (endoplasmic reticulum)
   Genes: PIGF or PIGG
   MetaNetX MNXR100527

16. em2emgacpail heparan sulfate to em2emgacpail_prot heparan sulfate conversion, EC 2.6.1.-
   em2emgacpail heparan sulfate + glycophosphatidylinositol-(GPI)-anchored-protein-precursor -> em2emgacpail_prot heparan sulfate + gpi_sig  (endoplasmic reticulum)
   Genes: PIGS and PIGU and PIGT and PIGK and GPAA1
   MetaNetX MNXR100534

17. post-GPI attachment to proteins inositol deacylase, EC 3.1.-.-
   em2emgacpail_prot heparan sulfate + H2O -> dem2emgacpail_prot heparan sulfate + H+ + palmitate  (endoplasmic reticulum)
   Genes: PGAP1
   MetaNetX MNXR100417

18. phosphatidylinositol glycan anchor biosynthesis class N (m3gacpail heparan sulfate), EC 2.7.-.-
   m3gacpail heparan sulfate + PE-LD pool -> 1,2-diacylglycerol-LD-PE pool + m2emgacpail heparan sulfate  (endoplasmic reticulum)
   Genes: PIGN
   MetaNetX MNXR100503

19. phosphatidylinositol glycan anchor biosynthesis class Z, EC 2.4.1.-
   dolichyl-phosphate-D-mannose + m2emgacpail heparan sulfate -> dolichyl-phosphate + H+ + m3emgacpail heparan sulfate  (endoplasmic reticulum)
   Genes: PIGZ

20. m3emgacpail heparan sulfate to 1,2-diacylglycerol-LD-PE pool conversion
   m3emgacpail heparan sulfate + PE-LD pool -> 1,2-diacylglycerol-LD-PE pool + mem2emgacpail heparan sulfate  (endoplasmic reticulum)
   Genes: PIGF or PIGO or PIGG
   MetaNetX MNXR101318

21. m2emgacpail heparan sulfate to 1,2-diacylglycerol-LD-PE pool conversion
   m2emgacpail heparan sulfate + PE-LD pool -> 1,2-diacylglycerol-LD-PE pool + em2emgacpail heparan sulfate  (endoplasmic reticulum)
   Genes: PIGF or PIGO or PIGG
   MetaNetX MNXR100518

22. glycophosphatidylinositol-(GPI)-anchored-protein-precursor to gpi_sig conversion, EC 2.6.1.-
   glycophosphatidylinositol-(GPI)-anchored-protein-precursor + m3gacpail heparan sulfate -> gpi_sig + m3gacpail_prot heparan sulfate  (endoplasmic reticulum)
   Genes: PIGS and PIGU and PIGT and PIGK and GPAA1
   MetaNetX MNXR101312

23. phosphatidylinositol glycan anchor biosynthesis class N (m2gacpail heparan sulfate), EC 2.7.-.-
   m2gacpail heparan sulfate + PE-LD pool -> 1,2-diacylglycerol-LD-PE pool + memgacpail heparan sulfate  (endoplasmic reticulum)
   Genes: PIGN
   MetaNetX MNXR100496

24. phosphatidylinositol glycan anchor biosynthesis class B, EC 2.4.1.-
   dolichyl-phosphate-D-mannose + memgacpail heparan sulfate -> dolichyl-phosphate + H+ + m2emgacpail heparan sulfate  (endoplasmic reticulum)
   Genes: PIGB

25. phosphatidylinositol glycan anchor biosynthesis class N (mgacpail heparan sulfate), EC 2.7.-.-
   mgacpail heparan sulfate + PE-LD pool -> 1,2-diacylglycerol-LD-PE pool + emgacpail heparan sulfate  (endoplasmic reticulum)
   Genes: PIGN
   MetaNetX MNXR100486

26. phosphatidylinositol glycan anchor biosynthesis class V, EC 2.4.1.-
   dolichyl-phosphate-D-mannose + emgacpail heparan sulfate -> dolichyl-phosphate + H+ + memgacpail heparan sulfate  (endoplasmic reticulum)
   Genes: PIGV

27. glycoprotein-phosphatidylinositol phosphatidohydrolase, EC 3.1.4.50
   6-(alpha-D-glucosaminyl)-1-phosphatidyl-1D-myo-inositol + H2O -> 6-(alpha-D-glucosaminyl)-1D-myo-inositol + 2 H+ + phosphatidate-LD-PI pool  (endoplasmic reticulum)
   Genes: GPLD1
   KEGG R06623; MetaNetX MNXR110401

28. dolichyl-beta-D-mannosyl-phosphate:protein-serine O-D-mannosyltransferase, EC 2.4.1.109
   dolichyl-phosphate + H+ + O-D-mannosylprotein <-> [protein]-L-serine + dolichyl-phosphate-D-mannose  (cytosol)
   Genes: POMT2 or POMT1
   Rhea 17377; KEGG R04072

29. phosphatidylinositol N-acetylglucosaminyltransferase (PI pool), EC 2.4.1.198
   PI pool + UDP-N-acetylglucosamine -> H+ + N-acetyl-D-glucosaminylphosphatidylinositol + UDP  (cytosol)
   Genes: (PIGQ and PIGH and PIGC and PIGA) or PYURF or PIGP or PIGY
   KEGG R05916; MetaNetX MNXR188672

30. phosphatidylinositol glycan anchor biosynthesis class L, EC 3.5.1.89
   H2O + N-acetyl-D-glucosaminylphosphatidylinositol -> 6-(alpha-D-glucosaminyl)-1-phosphatidyl-1D-myo-inositol + acetate  (cytosol)
   Genes: PIGL
   KEGG R05917

31. phosphatidylinositol glycan anchor biosynthesis class W, EC 2.3.-.-
   6-(alpha-D-glucosaminyl)-1-phosphatidyl-1D-myo-inositol + palmitoyl-CoA -> CoA + glucosaminyl-acylphosphatidylinositol  (cytosol)
   Genes: PIGW
   KEGG R05918; MetaNetX MNXR100415

Subsystem: Glycosylphosphatidylinositol (GPI)-anchor biosynthesis